Valine, leucine and isoleucine degradation in Prochlorococcus marinus subsp. pastoris str. CCMP1986
Subsystem of Prochlorococcus MED4 (NWBRaVE/p-hm2-amgs-in-med4), a genome-scale metabolic model of Prochlorococcus marinus subsp. pastoris str. CCMP1986. It holds 3 reactions and 1 gene.

1. L-Leucine:2-oxoglutarate aminotransferase (R01090)
   2-Oxoglutarate + L-Leucine <=> L-Glutamate + 4-Methyl-2-oxopentanoate  (cytoplasm)
   Genes: COBRAProtein314

2. L-Valine:2-oxoglutarate aminotransferase (R01214)
   2-Oxoglutarate + L-Valine <=> L-Glutamate + 3-Methyl-2-oxobutanoic acid  (cytoplasm)
   Genes: COBRAProtein314

3. L-Isoleucine:2-oxoglutarate aminotransferase (R02199)
   2-Oxoglutarate + L-Isoleucine <=> L-Glutamate + (S)-3-Methyl-2-oxopentanoic acid  (cytoplasm)
   Genes: COBRAProtein314